One carbon pool by folate in Hoylesella buccalis ATCC 35310
Subsystem of . (ModelSEED/MicrobiomeNotebooks), a genome-scale metabolic model of Hoylesella buccalis ATCC 35310. It holds 10 reactions and 8 genes.
The model file names no subsystems; reactions are grouped by the subsystem or pathway that their identifiers have in BiGG, VMH, KEGG or MetaCyc, so a group may be only a fragment of its pathway.

1. 5,10-methylenetetrahydrofolate:NADP+ oxidoreductase (rxn00907_c0), EC 1.5.1.5
   NADP + 5-10-Methylenetetrahydrofolate ⇌ NADPH + 5-10-Methenyltetrahydrofolate  (cytosol)
   Genes: NPJBCH_05555

2. 5,10-Methenyltetrahydrofolate 5-hydrolase(decyclizing) (rxn01211_c0), EC 3.5.4.9
   H2O + 5-10-Methenyltetrahydrofolate ⇌ H+ + 10-Formyltetrahydrofolate  (cytosol)
   Genes: NPJBCH_05555

3. 5-Formiminotetrahydrofolate ammonia-lyase (cyclizing) (rxn01654_c0), EC 4.3.1.4
   NH3 + 5-10-Methenyltetrahydrofolate → 2 H+ + 5-Formiminotetrahydrofolate  (cytosol)
   Genes: NPJBCH_03635

4. rxn03005 (rxn03005_c0), EC 2.1.2.2
   2 H+ + Tetrahydrofolate + N-Formyl-GAR ⇌ H2O + 5-10-Methenyltetrahydrofolate + GAR  (cytosol)
   Genes: NPJBCH_07140

5. S-Aminomethyldihydrolipoylprotein:(6S)-tetrahydrofolate aminomethyltransferase (ammonia-forming) (rxn01652_c0), EC 2.1.2.10
   H2O + 5-10-Methenyltetrahydrofolate ⇌ H+ + 5-Formyltetrahydrofolate  (cytosol)
   Genes: NPJBCH_03005

6. 5-Formyltetrahydrofolate cyclo-ligase (ADP-forming) (rxn01653_c0), EC 6.3.3.2
   ATP + 5-Formyltetrahydrofolate → ADP + Phosphate + 5-10-Methenyltetrahydrofolate  (cytosol)
   Genes: NPJBCH_06565

7. Formate:tetrahydrofolate ligase (ADP-forming) (rxn00690_c0), EC 6.3.4.3
   ATP + Formate + Tetrahydrofolate → ADP + Phosphate + 10-Formyltetrahydrofolate  (cytosol)
   Genes: NPJBCH_08130

8. 5,6,7,8-Tetrahydrofolate:NADP+ oxidoreductase (rxn00686_c0), EC 1.5.1.3
   NADP + Tetrahydrofolate ⇌ NADPH + H+ + Dihydrofolate  (cytosol)
   Genes: NPJBCH_03090 or NPJBCH_04800

9. Dihydrofolate:NADP+ oxidoreductase (rxn01602_c0), EC 1.5.1.3
   NADP + Dihydrofolate ⇌ NADPH + H+ + Folate  (cytosol)
   Genes: NPJBCH_03090 or NPJBCH_04800

10. 5-methyltetrahydrofolate:NAD+ oxidoreductase (rxn04954_c0), EC 1.5.1.20
   NADH + H+ + 5-10-Methylenetetrahydrofolate → 5-Methyltetrahydrofolate + NAD  (cytosol)

Genes: NPJBCH_05555, NPJBCH_03635, NPJBCH_06565, NPJBCH_08130, NPJBCH_07140, NPJBCH_03005, NPJBCH_03090, NPJBCH_04800